Cardiolipin Biosynthesis CL(16:1(9Z)/18:2(9Z,12Z)/16:1(9Z)/22:5(4Z,7Z,10Z,13Z,16Z)) (SMP0069185, PW070198)

Organism: Mus musculus
Category: Metabolic

Reactions
1. NADH + Dihydroxyacetone phosphate + Hydrogen Ion => NAD + Glycerol 3-phosphate; catalysed by Glycerol-3-phosphate dehydrogenase [NAD(+)], cytoplasmic (Gpd1)
2. Palmitoleyl-CoA + Glycerol 3-phosphate => Coenzyme A + LPA(16:1(9Z)/0:0); catalysed by Glycerol-3-phosphate acyltransferase 1, mitochondrial (Gpam)
3. Linoleoyl-CoA + LPA(16:1(9Z)/0:0) => Coenzyme A + PA(16:1(9Z)/18:2(9Z,12Z)); catalysed by 1-acyl-sn-glycerol-3-phosphate acyltransferase epsilon (Agpat5)
4. Transport: PA(16:1(9Z)/18:2(9Z,12Z)) [Mitochondrial Outer Membrane] => PA(16:1(9Z)/18:2(9Z,12Z)) [Mitochondrial Inner Membrane]
5. PA(16:1(9Z)/18:2(9Z,12Z)) + Cytidine triphosphate => Pyrophosphate + CDP-DG(16:1(9Z)/18:2(9Z,12Z)); catalysed by Phosphatidate cytidylyltransferase 2 (Cds2); EC 2.7.7.41
6. CDP-DG(16:1(9Z)/18:2(9Z,12Z)) + Glycerol 3-phosphate => Cytidine monophosphate + PGP(16:1(9Z)/18:2(9Z,12Z)); catalysed by CDP-diacylglycerol--glycerol-3-phosphate 3-phosphatidyltransferase, mitochondrial (Pgs1); EC 2.7.8.5
7. Water + PGP(16:1(9Z)/18:2(9Z,12Z)) => PG(16:1(9Z)/18:2(9Z,12Z)) + Phosphate; catalysed by Phosphatidylglycerophosphatase and protein-tyrosine phosphatase 1 (Ptpmt1)
8. PG(16:1(9Z)/18:2(9Z,12Z)) + CDP-DG(16:1(9Z)/22:5(4Z,7Z,10Z,13Z,16Z)) => Cytidine monophosphate + CL(16:1(9Z)/18:2(9Z,12Z)/16:1(9Z)/22:5(4Z,7Z,10Z,13Z,16Z)); catalysed by Cardiolipin synthase (CMP-forming) (Crls1)

Linked pathways
Glycolysis via Dihydroxyacetone phosphate

Proteins
Glycerol-3-phosphate acyltransferase 1, mitochondrial (Gpam, Q61586); Phosphatidylglycerophosphatase and protein-tyrosine phosphatase 1 (Ptpmt1, Q66GT5); CDP-diacylglycerol--glycerol-3-phosphate 3-phosphatidyltransferase, mitochondrial (Pgs1, Q8BHF7); Phosphatidate cytidylyltransferase 2 (Cds2, Q99L43); 1-acyl-sn-glycerol-3-phosphate acyltransferase epsilon (Agpat5, Q9D1E8); Cardiolipin synthase (CMP-forming) (Crls1, Q80ZM8); Glycerol-3-phosphate dehydrogenase [NAD(+)], cytoplasmic (Gpd1, P13707)

Metabolites
CDP-DG(16:1(9Z)/18:2(9Z,12Z)); CDP-DG(16:1(9Z)/22:5(4Z,7Z,10Z,13Z,16Z)); CL(16:1(9Z)/18:2(9Z,12Z)/16:1(9Z)/22:5(4Z,7Z,10Z,13Z,16Z)); Coenzyme A; Cytidine monophosphate; Cytidine triphosphate; Dihydroxyacetone phosphate; Glycerol 3-phosphate; Hydrogen Ion; LPA(16:1(9Z)/0:0); Linoleoyl-CoA; NAD; NADH; PA(16:1(9Z)/18:2(9Z,12Z)); PG(16:1(9Z)/18:2(9Z,12Z)); PGP(16:1(9Z)/18:2(9Z,12Z)); Palmitoleyl-CoA; Phosphate; Pyrophosphate; Water

Summary
Cardiolipin (CL) is an important component of the inner mitochondrial membrane where it constitutes about 20% of the total lipid composition. It is essential for the optimal function of numerous enzymes that are involved in mitochondrial energy metabolism (Wikipedia). Cardiolipin biosynthesis occurs mainly in the mitochondria, but there also exists an alternative synthesis route for CDP-diacylglycerol that takes place in the endoplasmic reticulum. This second route may supplement this pathway. All membrane-localized enzymes are coloured dark green in the image. First, dihydroxyacetone phosphate (or glycerone phosphate) from glycolysis is used by the cytosolic enzyme glycerol-3-phosphate dehydrogenase [NAD(+)] to synthesize sn-glycerol 3-phosphate. Second, the mitochondrial outer membrane enzyme glycerol-3-phosphate acyltransferase esterifies an acyl-group to the sn-1 position of sn-glycerol 3-phosphate to form 1-acyl-sn-glycerol 3-phosphate (lysophosphatidic acid or LPA). Third, the enzyme 1-acyl-sn-glycerol-3-phosphate acyltransferase converts LPA into phosphatidic acid (PA or 1,2-diacyl-sn-glycerol 3-phosphate) by esterifying an acyl-group to the sn-2 position of the glycerol backbone. PA is then transferred to the inner mitochondrial membrane to continue cardiolipin synthesis. Fourth, magnesium-dependent phosphatidate cytidylyltransferase catalyzes the conversion of PA into CDP-diacylglycerol. Fifth, CDP-diacylglycerol--glycerol-3-phosphate 3-phosphatidyltransferase synthesizes phosphatidylglycerophosphate (PGP). Sixth, phosphatidylglycerophosphatase and protein-tyrosine phosphatase dephosphorylates PGP to form phosphatidylglycerol (PG). Last, cardiolipin synthase catalyzes the synthesis of cardiolipin by transferring a phosphatidyl group from a second CDP-diacylglycerol to PG. It requires a divalent metal cation cofactor.